Streptomycin biosynthesis in Helicobacter pylori oki673
Subsystem of Helicobacter_pylori_oki673_SEED_model (emmamglass/reconstructor), a genome-scale metabolic model of Helicobacter pylori oki673. It holds 5 reactions and 1 gene.
The model file names no subsystems; reactions are grouped by the subsystem or pathway that their identifiers have in BiGG, VMH, KEGG or MetaCyc, so a group may be only a fragment of its pathway.

1. ATP:D-glucose 6-phosphotransferase, EC 2.7.1.1, 2.7.1.2
   ATP + D-Glucose <-> ADP + H+ + D-glucose-6-phosphate  (cytosol_0)
   Genes: fig|1382925.3.peg.1115

2. dTTP:alpha-D-glucose-1-phosphate thymidylyltransferase, EC 2.7.7.24
   Glucose-1-phosphate + TTP -> dTDPglucose + PPi  (cytosol_0)
   Genes: unknown gene

3. dTDPglucose 4,6-hydro-lyase, EC 4.2.1.46
   dTDPglucose -> dTDP-4-oxo-6-deoxy-D-glucose + H2O  (cytosol_0)
   Genes: unknown gene

4. dTDP-4-dehydro-6-deoxy-D-glucose 3,5-epimerase, EC 5.1.3.13
   dTDP-4-oxo-6-deoxy-D-glucose -> dTDP-4-oxo-L-rhamnose  (cytosol_0)
   Genes: unknown gene

5. dTDP-6-deoxy-L-mannose:NADP+ 4-oxidoreductase, EC 1.1.1.133
   H+ + NADPH + dTDP-4-oxo-L-rhamnose -> NADP + dTDP-rhamnose  (cytosol_0)
   Genes: unknown gene